SRR9220428.asm1 (Gibbons-Lab/2021_microbiome_course_data): Arginine and proline metabolism
Organism: an organism or community that the file does not name
58 reactions and 55 genes.
The model file names no subsystems; reactions are grouped by the subsystem or pathway that their identifiers have in BiGG, VMH, KEGG or MetaCyc, so a group may be only a fragment of its pathway.

reaction | equation | compartment | EC | gene rule | PMID
Acetylornithine deacetylase | N2-Acetyl-L-ornithine + H2O -> Acetate + Ornithine | cytosol | 3.5.1.14, 3.5.1.16 | k141_106_11 or k141_16_26 | -
Ornithine carbamoyltransferase | Carbamoyl phosphate + Ornithine <-> L-Citrulline + H+ + Phosphate | cytosol | 2.1.3.3 | k141_1_115 | -
Argininosuccinate synthase | L-Aspartate + ATP + L-Citrulline -> AMP + N(omega)-(L-Arginino)succinate + H+ + Diphosphate | cytosol | 6.3.4.5 | k141_162_200 or k141_16_29 | -
Argininosuccinate lyase | N(omega)-(L-Arginino)succinate <-> L-Arginine + Fumarate | cytosol | 4.3.2.1 | k141_162_200 or k141_16_29 | -
Arginine decarboxylase | L-Arginine + H+ -> Agmatine + CO2 | cytosol | 4.1.1.19 | k141_151_25 or k141_173_31 | -
Agmatinase | Agmatine + H2O -> Putrescine + Urea | cytosol | 3.5.3.11 | k141_173_33 | -
Putrescine Transaminase | 2-Oxoglutarate + Putrescine -> 4-Aminobutanal + L-Glutamate | cytosol | 2.6.1.29, 2.6.1.82 | k141_162_105 or k141_179_8 | -
Aminobutyraldehyde dehydrogenase | 4-Aminobutanal + H2O + NAD+ -> 4-Aminobutanoate + 2 H+ + NADH | cytosol | 1.2.1.-, 1.2.1.19, 1.2.1.3 | k141_101_18 or k141_106_37 or k141_121_59 or k141_13_5 or k141_174_36 | -
4-aminobutyrate transaminase | 4-Aminobutanoate + 2-Oxoglutarate -> L-Glutamate + Succinic semialdehyde | cytosol | 2.6.1.19 | k141_106_35 or k141_178_151 or k141_179_8 | -
N-acetylglutamate synthase | Acetyl-CoA + L-Glutamate -> N-Acetyl-L-glutamate + CoA + H+ | cytosol | 2.3.1.1 | k141_174_40 or k141_179_157 | -
Acetylglutamate kinase | N-Acetyl-L-glutamate + ATP -> N-Acetyl-L-glutamyl 5-phosphate + ADP | cytosol | 2.7.2.8 | k141_16_28 | -
N-acetyl-g-glutamyl-phosphate reductase | N-Acetyl-L-glutamate 5-semialdehyde + NADP+ + Phosphate <-> N-Acetyl-L-glutamyl 5-phosphate + H+ + NADPH | cytosol | 1.2.1.38 | k141_16_27 | -
Acetylornithine transaminase | N2-Acetyl-L-ornithine + 2-Oxoglutarate <-> N-Acetyl-L-glutamate 5-semialdehyde + L-Glutamate | cytosol | 2.6.1.11 | k141_106_35 or k141_162_105 or k141_178_151 or k141_179_8 or k141_68_124 | -
N-acetylornithine deacetylase | N-Acetyl-L-glutamate 5-semialdehyde + H2O -> Acetate + L-Glutamate 5-semialdehyde | cytosol | - | k141_16_26 | -
Ornithine transaminase | 2-Oxoglutarate + Ornithine <-> L-Glutamate 5-semialdehyde + L-Glutamate | cytosol | 2.6.1.13 | k141_162_105 or k141_178_151 or k141_68_124 | -
Glutamate 5-kinase | ATP + L-Glutamate -> ADP + L-Glutamate 5-phosphate | cytosol | 2.7.2.11 | k141_121_22 or k141_121_23 | -
Glutamate-5-semialdehyde dehydrogenase | L-Glutamate 5-phosphate + H+ + NADPH -> L-Glutamate 5-semialdehyde + NADP+ + Phosphate | cytosol | 1.2.1.41 | k141_121_23 | -
Glutamate 5 semialdehyde dehydrogenase | L-Glutamate 5-phosphate + H+ + NADH -> L-Glutamate 5-semialdehyde + NAD+ + Phosphate | cytosol | 1.2.1.41 | k141_121_23 | -
2-keto-4-methylthiobutyrate transamination | 2-keto-4-methylthiobutyrate + L-Glutamate -> 2-Oxoglutarate + L-Methionine | cytosol | 2.6.1.5, 2.6.1.57 | k141_151_85 | -
L erythro 4 Hydroxyglutamate2 oxoglutarate aminotransferase | 2-Oxoglutarate + L erythro 4 Hydroxyglutamate -> 4 Hydroxy 2 oxoglutarate + L-Glutamate | cytosol | 2.6.1.23 | k141_151_85 or k141_174_31 or k141_176_45 or k141_60_109 or k141_81_6 or k141_99_38 | -
Succinylornithine transaminase | 2-Oxoglutarate + N2-Succinyl-L-ornithine -> L-Glutamate + N2-Succinyl-L-glutamate 5-semialdehyde | cytosol | 2.6.1.81 | k141_178_151 or k141_68_124 | -
Succinylglutamic semialdehyde dehydrogenase | H2O + NAD+ + N2-Succinyl-L-glutamate 5-semialdehyde -> 2 H+ + NADH + N2-Succinyl-L-glutamate | cytosol | 1.2.1.71 | k141_178_153 | -
Succinylglutamate desuccinylase | H2O + N2-Succinyl-L-glutamate -> L-Glutamate + Succinate | cytosol | 3.5.1.96 | k141_178_155 | -
Succinate-semialdehyde dehydrogenase (NAD) | H2O + NAD+ + Succinic semialdehyde -> 2 H+ + NADH + Succinate | cytosol | 1.2.1.16, 1.2.1.24 | k141_162_156 or k141_171_35 or k141_179_7 or k141_60_42 | -
Succinate-semialdehyde dehydrogenase (NADP) | H2O + NADP+ + Succinic semialdehyde -> 2 H+ + NADPH + Succinate | cytosol | 1.2.1.16, 1.2.1.79 | k141_171_35 or k141_179_7 or k141_60_42 or k141_99_172 | -
Spermidine synthase | S-Adenosylmethioninamine + Putrescine -> 5-Methylthioadenosine + H+ + Spermidine | cytosol | 2.5.1.16 | k141_56_20 | -
Methylthioadenosine nucleosidase | 5-Methylthioadenosine + H2O -> 5-Methylthio-D-ribose + Adenine | cytosol | 3.2.2.16, 3.2.2.9 | k141_125_20 | -
5-methylthioribose kinase | 5-Methylthio-D-ribose + ATP -> 5-Methylthio-5-deoxy-D-ribose 1-phosphate + ADP + H+ | cytosol | 2.7.1.100 | - | -
5-methylthioribose-1-phosphate isomerase | 5-Methylthio-5-deoxy-D-ribose 1-phosphate <-> 5-Methylthio-5-deoxy-D-ribulose 1-phosphate | cytosol | 5.3.1.23 | - | -
5-Methylthio-5-deoxy-D-ribulose 1-phosphate dehydratase | 5-Methylthio-5-deoxy-D-ribulose 1-phosphate -> 2,3-diketo-5-methylthio-1-phosphopentane + H2O | cytosol | 4.2.1.109 | - | -
Glutathionylspermidine synthetase | ATP + Reduced glutathione + Spermidine -> ADP + Glutathionylspermidine + H+ + Phosphate | cytosol | 6.3.1.8, 6.3.1.9 | k141_162_23 | -
Glutathionylspermidine amidase | Glutathionylspermidine + H2O -> Reduced glutathione + Spermidine | cytosol | 3.5.1.-, 3.5.1.78 | k141_162_23 | -
Arginine racemase | L-Arginine <-> D-Arginine | cytosol | - | k141_151_86 | -
Arginine succinyltransferase | L-Arginine + Succinyl-CoA -> CoA + H+ + N2-Succinyl-L-arginine | cytosol | 2.3.1.109 | k141_178_152 | -
Succinylarginine dihydrolase | 2 H2O + 2 H+ + N2-Succinyl-L-arginine -> CO2 + 2 Ammonium + N2-Succinyl-L-ornithine | cytosol | 3.5.3.23 | k141_178_154 | -
Ornithine carbamoyltransferase  catabolic | L-Citrulline + H+ + Phosphate -> Carbamoyl phosphate + Ornithine | cytosol | - | k141_1_115 | -
Ornithine Decarboxylase | H+ + Ornithine -> CO2 + Putrescine | cytosol | 4.1.1.17 | k141_173_3 or k141_176_113 | -
Ornithine cyclodeaminase | Ornithine <-> Ammonium + L-Proline | cytosol | 4.3.1.12 | - | -
Proline dehydrogenase | FAD + L-Proline -> 1-Pyrroline-5-carboxylate + FADH2 + H+ | cytosol | 1.5.-.-, 1.5.99.8 | k141_34_31 | -
1-pyrroline-5-carboxylate dehydrogenase | 1-Pyrroline-5-carboxylate + 2 H2O + NAD+ -> L-Glutamate + H+ + NADH | cytosol | 1.2.1.88, 1.5.1.12 | k141_34_31 | -
Pyrroline-5-carboxylate reductase | 1-Pyrroline-5-carboxylate + 2 H+ + NADPH -> NADP+ + L-Proline | cytosol | 1.5.1.2 | k141_145_8 | -
Proline dehydrogenase (q8) | L-Proline + Ubiquinone-8 -> 1-Pyrroline-5-carboxylate + H+ + Ubiquinol-8 | cytosol | - | k141_34_31 | -
Pyrroline-5-carboxylate reductase(nadh) | 1-Pyrroline-5-carboxylate + 2 H+ + NADH -> NAD+ + L-Proline | cytosol | 1.5.1.2, 1.5.99.8 | k141_145_8 | -
PROR | L-Proline <-> D-Proline + H+ | cytosol | - | - | -
Adenosylmethionine decarboxylase | S-Adenosyl-L-methionine + H+ -> S-Adenosylmethioninamine + CO2 | cytosol | 4.1.1.50 | k141_56_21 | -
Aminopeptidase (pro-gly) | H2O + L-Prolinylglycine -> Glycine + L-Proline | cytosol | - | k141_121_17 or k141_1_121 or k141_81_2 or k141_99_247 | -
Arginine decarboxylase | L-Arginine + H+ -> Agmatine + CO2 | periplasm | 4.1.1.19 | k141_173_31 | -
Carbamoyl-phosphate synthase (glutamine-hydrolysing) | 2 ATP + L-Glutamine + H2O + Bicarbonate -> 2 ADP + Carbamoyl phosphate + L-Glutamate + 2 H+ + Phosphate | cytosol | 6.3.5.5 | k141_1_109 or k141_56_104 or k141_56_105 or (k141_56_104 and k141_56_105) | -
Oxoarginine decarboxylase | 2-Oxoarginine + H+ -> CO2 + 4-Guanidinobutanal | cytosol | 4.1.1.75 | - | -
4 Guanidinobutanoate | 4-Guanidinobutanal + H2O + NAD+ -> 4 Guanidinobutanoate + 2 H+ + NADH | cytosol | 1.2.1.54 | k141_106_37 | -
4-Guanidinobutanoate amidinohydrolase | 4 Guanidinobutanoate + H2O -> 4-Aminobutanoate + Urea | cytosol | 3.5.3.7 | k141_173_33 | -
L hydroxyproline reductase  NAD | L 1 Pyrroline 3 hydroxy 5 carboxylate + 2 H+ + NADH -> Trans 4 Hydroxy L proline + NAD+ | cytosol | 1.5.1.12, 1.5.1.2 | k141_145_8 | -
L hydroxyproline reductase  NADP | L 1 Pyrroline 3 hydroxy 5 carboxylate + 2 H+ + NADPH <-> Trans 4 Hydroxy L proline + NADP+ | cytosol | 1.5.1.12, 1.5.1.2 | k141_145_8 | -
Trans-4-Hydroxy-L-proline:NAD+ 5-oxidoreductase Arginine and proline metabolism EC:1.5.1.2 | Trans 4 Hydroxy L proline + NAD+ <-> L 1 Pyrroline 3 hydroxy 5 carboxylate + 2 H+ + NADH | cytosol | 1.5.1.12, 1.5.1.2 | k141_34_31 | -
L-1-pyrroline-3-hydroxy-5-carboxylate dehydrogenase | L 1 Pyrroline 3 hydroxy 5 carboxylate + 2 H2O + NAD+ -> L erythro 4 Hydroxyglutamate + H+ + NADH | cytosol | 1.2.1.88, 1.5.1.12 | k141_34_31 | -
PY5CCR | L 1 Pyrroline 3 hydroxy 5 carboxylate + NADH + 2 H+ -> Trans 4 Hydroxy L proline + NAD+ | cytosol | - | k141_145_8 | -
PY5CCR2 | L 1 Pyrroline 3 hydroxy 5 carboxylate + NADPH + 2 H+ -> Trans 4 Hydroxy L proline + NADP+ | cytosol | - | k141_145_8 | -
PY5CDHE | L 1 Pyrroline 3 hydroxy 5 carboxylate + 2 H2O + NADP+ -> L erythro 4 Hydroxyglutamate + H+ + NADPH | cytosol | - | k141_34_31 | -

Genes: k141_106_35, k141_178_151, k141_179_8, k141_101_18, k141_106_37, k141_121_59, k141_13_5, k141_174_36, k141_16_28, k141_174_40, k141_179_157, k141_106_11, k141_16_26, k141_162_105, k141_68_124, k141_56_21, k141_173_33, k141_16_27, k141_121_17, k141_1_121, k141_81_2, k141_99_247, k141_151_25, k141_173_31, k141_151_86, k141_162_200, k141_16_29, k141_178_152, k141_1_109, k141_56_104, k141_56_105, k141_151_85, k141_174_31, k141_176_45, k141_60_109, k141_81_6, k141_99_38, k141_121_23, k141_121_22, k141_162_23, k141_145_8, k141_34_31, k141_125_20, k141_1_115, k141_173_3, k141_176_113, k141_178_154, k141_178_155, k141_178_153, k141_56_20, k141_162_156, k141_171_35, k141_179_7, k141_60_42, k141_99_172